bin_151 (msysbio/microbetag): genome-scale metabolic model of an organism or community that the file does not name
File bin_151.xml in the GitHub repository msysbio/microbetag.

The model has 1909 reactions, 1254 metabolites and 743 genes. Metabolites by compartment: cytosol 795, extracellular space 252, periplasm 207.
The model file names no subsystems; reactions are grouped by the subsystem or pathway that their identifiers have in BiGG, VMH, KEGG or MetaCyc, so a group may be only a fragment of its pathway.

Subsystems (reactions, genes):
- Reactions with no subsystem: 262, 14
- Transport: 160, 131
- Transport, Inner Membrane: 141, 80
- Nucleotide Salvage Pathway: 105, 78
- Glycerophospholipid metabolism: 89, 14
- Transport, Outer Membrane Porin: 87, 2
- Alternate Carbon Metabolism: 82, 60
- Cofactor and Prosthetic Group Biosynthesis: 77, 53
- Transport, extracellular: 41, 37
- Inorganic Ion Transport and Metabolism: 35, 19
- Transport, Outer Membrane: 34, 3
- Murein Recycling: 33, 12
- Membrane Lipid Metabolism: 31, 16
- Cell Envelope Biosynthesis: 30, 22
- Nucleotide Metabolism: 30, 11
- Amino Acid Metabolism: 29, 6
- Purine and Pyrimidine Biosynthesis: 27, 33
- Glycolysis / Gluconeogenesis: 20, 24
- Pyrimidine metabolism: 19, 7
- Oxidative Phosphorylation: 18, 15
- Methionine Metabolism: 17, 11
- Histidine metabolism: 17, 22
- Exchange and demand reactions: 15, 0
- Cofactor and Prosthetic Group Metabolism: 15, 13
- Valine, leucine, and isoleucine metabolism: 15, 9
- Amino acids and related molecules: 15, 12
- Tyrosine, Tryptophan, and Phenylalanine Metabolism: 15, 8
- Murein Biosynthesis: 15, 6
- Arginine and proline metabolism: 14, 11
- Threonine and Lysine Metabolism: 14, 20
- Pentose phosphate pathway: 13, 10
- ATP-driven transport: 12, 11
- PHAs Metabolism: 11, 1
- Pyruvate metabolism: 11, 11
- Glycine and Serine Metabolism: 11, 13
- Butanoate metabolism: 10, 8
- Purine metabolism: 10, 6
- Nitrogen metabolism: 10, 6
- Secondary transporters: 9, 8
- Cysteine Metabolism: 9, 10
- Transport, ABC system: 9, 6
- Alternate Carbon and Nitrogen source, Amines and Polyamines Metabolism: 9, 4
- Starch and sucrose metabolism: 9, 6
- Nucleotides and nucleic acids: 8, 6
- Transport of unknown mechanism: 8, 1
- Xenobiotic tolerance: 8, 1
- Valine, leucine and isoleucine degradation: 8, 4
- Fructose and mannose metabolism: 7, 4
- Folate Metabolism: 7, 11
- Aromatic Compounds Degradation, B Ketoadipate pathway: 6, 1
- Carbohydrates and related molecules: 6, 5
- Central Metabolism: 6, 6
- Glutamate metabolism: 6, 8
- Metabolite Repair: 6, 1
- 4 hydroxyphenylacetate catabolism: 5, 2
- D-Arginine and D-ornithine metabolism: 5, 7
- Citric Acid Cycle: 5, 4
- Alanine and Aspartate Metabolism: 5, 7
- Alternate Carbon and Nitrogen source, Dipeptide Metabolism: 5, 1
- NAD Metabolism: 5, 5
- Stickland Reaction: 5, 7
- Methylglyoxal Metabolism: 4, 5
- Aromatic Compound degradation: 4, 1
- Heavy Metal Tolerance: 4, 2
- Oxidoreduction of electron transfer metabolites: 4, 8
- Glyoxylate and dicarboxylate metabolism: 4, 4
- Fatty Acid Metabolism: 4, 0
- Fatty acid synthesis: 4, 5
- Iron uptake and metabolism: 4, 3
- Terpenoid backbone biosynthesis: 4, 4
- Anaplerotic Reactions: 4, 4
- Alanine, aspartate and glutamate metabolism: 3, 1
- Riboflavin metabolism: 3, 4
- Lysine biosynthesis: 3, 4
- Other Amino Acid Metabolism: 3, 1
- Sulfur metabolism: 3, 1
- Galactose metabolism: 3, 2
- Energy Metabolism: 3, 3
- Folate biosynthesis: 3, 1
- Pyrimidine catabolism: 3, 3
- Membrane bioenergetics: 3, 3
- PEP-dependent transporter: 3, 1
- Lipid Metabolism: 3, 2
- Mannan Metabolism: 3, 0
- TCA cycle: 3, 5
- Ubiquinone and other terpenoid-quinone biosynthesis: 2, 0
- Lipids: 2, 4
- Fatty Acid Degradation: 2, 1
- Vitamins and Cofactor Biosynthesis: 2, 2
- Nucleotides: 2, 3
- Selenoamino acid metabolism: 2, 1
- Glycerolipid metabolism: 2, 2
- Cellulose Metabolism: 2, 0
- Transport, solvent extrusion: 2, 1
- Energy Production and Conversion: 2, 1
- Glycine, serine and threonine metabolism: 2, 6
- Glyoxylate Metabolism: 2, 1
- Glutathione metabolism: 2, 3
- Tyrosine metabolism: 2, 1
- Channel-type facilitator: 2, 6
- Biomass and maintenance functions: 2, 2
- Gluconeogenesis: 2, 1
- Phenylalanine, tyrosine and tryptophan biosynthesis: 2, 1
- Aminosugar metabolism: 2, 1
- Cell Wall/Membrane/Envelope Metabolism: 2, 2
- 1 2 Propanediol Catabolism: 1, 0
- Pantothenate and CoA biosynthesis: 1, 1
- Benzoate degradation: 1, 0
- Cofactor and Prosthetic Group Biosynthesis, Thiamine Metabolism: 1, 0
- Alternate Carbon, Butanediol Metabolism: 1, 2
- Pyruvate Met: 1, 1
- Vitamins & Cofactor Biosynthesis: 1, 0
- Coenzymes and prosthetic groups: 1, 2
- IMP Biosynthesis: 1, 2
- Ubiquinone Biosynthesis: 1, 0
- Cofactor and Prosthetic Group Biosynthesis, Pantothenate and CoA Biosynthesis: 1, 1
- Pentose and glucuronate interconversions: 1, 1
- Cell Envelope Biosynthesis, Cellulose Metabolism: 1, 0
- Lysine degradation: 1, 2
- Pyrimidine Biosynthesis: 1, 0
- Alternate Carbon and Nitrogen source, D Amino acids Metabolism: 1, 0
- Fatty acid activation: 1, 0
- Formaldehyde Metabolism: 1, 0
- Methane metabolism: 1, 2
- Phosphate and sulfur: 1, 0
- Cholesterol metabolism: 1, 2
- One carbon pool by folate: 1, 2
- Vitamin B12 and protoheme metabolism: 1, 1
- Nitrite metabolism: 1, 1
- Teichoic acid biosynthesis: 1, 1
- Fatty acid elongation: 1, 3
- Alternate Carbon: 1, 0
- Cysteine and methionine metabolism: 1, 2
- Inositol Metabolism: 1, 0
- Cofactor biosynthesis: Folate biosynthesis: 1, 1
- beta-Alanine metabolism: 1, 2
- Other: 1, 0
- Aromatic Acid Breakdown: 1, 1
- Propanoate metabolism: 1, 1
- CoA Biosynthesis: 1, 1
- Raffinose Metabolism: 1, 0
- Carbohydrate Metabolism: 1, 1
- Redox Metabolism: 1, 0
- Sulfur Cysteine and methionine metabolism: 1, 0
- Thiamine metabolism: 1, 1
- Amino sugar and nucleotide sugar metabolism: 1, 1

Biomass reaction Biomass reaction: 0.000223 10-Formyltetrahydrofolate + 0.513689 L-Alanine + 0.000223 S-Adenosyl-L-methionine + 0.295792 L-Arginine + 0.241055 L-Asparagine + 0.241055 L-Aspartate + 54.1248 ATP + 0.005205 Calcium + 0.005205 Chloride + 0.000576 Coenzyme A + 0.0001 Co2+ + 0.133508 CTP + 0.000709 Copper + 0.09158 L-Cysteine + 0.026166 DATP + 0.027017 DCTP + 0.027017 DGTP + 0.026166 DTTP + 0.000223 Flavin adenine dinucleotide oxidized + 0.006715 Fe2+ + 0.007808 Iron (Fe3+) + 0.26316 L-Glutamine + 0.26316 L-Glutamate + 0.612638 Glycine + 0.215096 GTP + 48.6015 H2O + 0.094738 L-Histidine + 0.290529 L-Isoleucine + 0.195193 Potassium + 0.450531 L-Leucine + 0.343161 L-Lysine + 0.153686 L-Methionine + 0.008675 Magnesium + 0.000223 5,10-Methylenetetrahydrofolate + 0.000691 Manganese + 0.0001 Menaquinol 8 + 0.001831 Nicotinamide adenine dinucleotide + 0.000447 Nicotinamide adenine dinucleotide phosphate + 0.185265 L-Phenylalanine + 0.221055 L-Proline + 0.000223 Pyridoxal 5'-phosphate + 0.000223 Riboflavin C17H20N4O6 + 0.215792 L-Serine + 0.004338 Sulfate + 0.000223 5,6,7,8-Tetrahydrofolate + 0.000223 Thiamine diphosphate + 0.253687 L-Threonine + 0.056843 L-Tryptophan + 0.137896 L-Tyrosine + 0.1 Undecaprenyl-diphospho-N-acetylmuramoyl-(N-acetylglucosamine)-L-ala-D-glu-meso-2,6-diaminopimeloyl-D-ala-D-ala + 0.144104 UTP + 0.423162 L-Valine + 0.000341 Zinc => 53.95 ADP + 53.95 H+ + 53.9457 Phosphate + 0.773903 Diphosphate